One subsystem of Synechocystis_6803 (krotlkpt/syn-growth-fit), a genome-scale metabolic model of Synechocystis sp. PCC 6803: 3 reactions and 4 genes.
The model file names no subsystems; reactions are grouped by the subsystem or pathway that their identifiers have in BiGG, VMH, KEGG or MetaCyc, so a group may be only a fragment of its pathway.

reaction | equation | compartment | EC | gene rule | PMID
Anthranilate synthase (NH3) | Chorismate + NH3 -> Anthranilate + Pyruvate + H2O + H+ | cytosol | 4.1.3.27 | slr0055 and slr0738 | -
Prephenate transaminase (glutamate donor) | L-Glutamate + Prephenate + H+ -> L-Arogenate + 2-Oxoglutarate | cytosol | - | slr0032 | -
L-Arogenate hydro-lyase | L-Arogenate -> CO2 + H2O + L-Phenylalanine | cytosol | 4.2.1.51, 4.2.1.91 | sll1662 | -

Subsystem: Phenylalanine, tyrosine and tryptophan biosynthesis